One subsystem of Mergem of CHO translated to metanetx (mergem v1.1.0) (natJimenez/eukaryo_methods), a genome-scale metabolic model of an organism or community that the file does not name: 4 reactions and 6 genes.

1. 5-aminolevulinate synthase
   H+ + glycine + succinyl-CoA => CO2 + CoA + 5-aminolevulinate  (cytosol)
   Genes: gp_EGW__ZERO____FIVE____SIX____SEVEN____THREE______FOUR____SIX______ONE__ or gp_EGW__ZERO____TWO____THREE____ONE____ONE______FOUR____SIX______ONE__ or gp_EGW__ZERO____TWO____THREE____ONE____THREE______FOUR____SIX______ONE__

2. porphobilinogen synthase
   2 5-aminolevulinate => H+ + 2 H2O + porphobilinogen  (cytosol)
   Genes: gp_EGW__ZERO____SIX____SIX____FIVE____SEVEN______FOUR____SIX______ONE__

3. hydroxymethylbilane synthase
   4 porphobilinogen + H2O => preuroporphyrinogen + 4 ammonium  (cytosol)
   Genes: gp_EGV__NINE____NINE____ONE____ZERO____SEVEN______FOUR____SIX______ONE__

4. uroporphyrinogen-III synthase
   preuroporphyrinogen => uroporphyrinogen-III + H2O  (cytosol)
   Genes: gp_EGV__NINE____NINE____ONE____ZERO____SEVEN______FOUR____SIX______ONE__ or gp_EGW__ZERO____SEVEN____FIVE____FIVE____SEVEN______FOUR____SIX______ONE__

Subsystem: tetrapyrrole biosynthesis II (from glycine)